# Cardiolipin Biosynthesis CL(18:1(9Z)/22:5(7Z,10Z,13Z,16Z,19Z)/22:5(4Z,7Z,10Z,13Z,16Z)/18:1(11Z)) (SMP0094686, PW095707)

Organism: Rattus norvegicus
Category: Metabolic

## Description
Cardiolipin (CL) is an important component of the inner mitochondrial membrane where it constitutes about 20% of the total lipid composition. It is essential for the optimal function of numerous enzymes that are involved in mitochondrial energy metabolism (Wikipedia). Cardiolipin biosynthesis occurs mainly in the mitochondria, but there also exists an alternative synthesis route for CDP-diacylglycerol that takes place in the endoplasmic reticulum. This second route may supplement this pathway. All membrane-localized enzymes are coloured dark green in the image. First, dihydroxyacetone phosphate (or glycerone phosphate) from glycolysis is used by the cytosolic enzyme glycerol-3-phosphate dehydrogenase [NAD(+)] to synthesize sn-glycerol 3-phosphate. Second, the mitochondrial outer membrane enzyme glycerol-3-phosphate acyltransferase esterifies an acyl-group to the sn-1 position of sn-glycerol 3-phosphate to form 1-acyl-sn-glycerol 3-phosphate (lysophosphatidic acid or LPA). Third, the enzyme 1-acyl-sn-glycerol-3-phosphate acyltransferase converts LPA into phosphatidic acid (PA or 1,2-diacyl-sn-glycerol 3-phosphate) by esterifying an acyl-group to the sn-2 position of the glycerol backbone. PA is then transferred to the inner mitochondrial membrane to continue cardiolipin synthesis. Fourth, magnesium-dependent phosphatidate cytidylyltransferase catalyzes the conversion of PA into CDP-diacylglycerol. Fifth, CDP-diacylglycerol--glycerol-3-phosphate 3-phosphatidyltransferase synthesizes phosphatidylglycerophosphate (PGP). Sixth, phosphatidylglycerophosphatase and protein-tyrosine phosphatase dephosphorylates PGP to form phosphatidylglycerol (PG). Last, cardiolipin synthase catalyzes the synthesis of cardiolipin by transferring a phosphatidyl group from a second CDP-diacylglycerol to PG. It requires a divalent metal cation cofactor.

## Reactions and transport
1. NADH + Dihydroxyacetone phosphate + Hydrogen Ion => NAD + Glycerol 3-phosphate; catalysed by Glycerol-3-phosphate dehydrogenase [NAD(+)], cytoplasmic (Gpd1l)
2. Oleoyl-CoA + Glycerol 3-phosphate => Coenzyme A + LPA(18:1(9Z)/0:0); catalysed by Glycerol-3-phosphate acyltransferase 2, mitochondrial (Gpat2)
3. Clupanodonoyl-CoA + LPA(18:1(9Z)/0:0) => Coenzyme A + PA(18:1(9Z)/22:5(7Z,10Z,13Z,16Z,19Z)); catalysed by 1-acylglycerol-3-phosphate O-acyltransferase 1
4. Transport: PA(18:1(9Z)/22:5(7Z,10Z,13Z,16Z,19Z)) [Mitochondrial Outer Membrane] => PA(18:1(9Z)/22:5(7Z,10Z,13Z,16Z,19Z)) [Mitochondrial Inner Membrane]
5. Cytidine triphosphate + PA(18:1(9Z)/22:5(7Z,10Z,13Z,16Z,19Z)) => CDP-DG(18:1(9Z)/22:5(7Z,10Z,13Z,16Z,19Z)) + Pyrophosphate; catalysed by Phosphatidate cytidylyltransferase (Cds2); EC 2.7.7.41
6. CDP-DG(18:1(9Z)/22:5(7Z,10Z,13Z,16Z,19Z)) + Glycerol 3-phosphate => Cytidine monophosphate + PGP(18:1(9Z)/22:5(7Z,10Z,13Z,16Z,19Z)); catalysed by CDP-diacylglycerol--glycerol-3-phosphate 3-phosphatidyltransferase (Pgs1); EC 2.7.8.5
7. Water + PGP(18:1(9Z)/22:5(7Z,10Z,13Z,16Z,19Z)) => PG(18:1(9Z)/22:5(7Z,10Z,13Z,16Z,19Z)) + Phosphate; catalysed by Phosphatidylglycerophosphatase and protein-tyrosine phosphatase 1 (Ptpmt1)
8. CDP-DG(22:5(4Z,7Z,10Z,13Z,16Z)/18:1(11Z)) + PG(18:1(9Z)/22:5(7Z,10Z,13Z,16Z,19Z)) => Cytidine monophosphate + CL(18:1(9Z)/22:5(7Z,10Z,13Z,16Z,19Z)/22:5(4Z,7Z,10Z,13Z,16Z)/18:1(11Z)); catalysed by Cardiolipin synthase (CMP-forming) (Crls1)

## Linked pathways
Glycolysis via Dihydroxyacetone phosphate

## Proteins
Phosphatidate cytidylyltransferase (Cds2, G3V8W2); Phosphatidylglycerophosphatase and protein-tyrosine phosphatase 1 (Ptpmt1, G3V7B6); CDP-diacylglycerol--glycerol-3-phosphate 3-phosphatidyltransferase (Pgs1, D4A5W8); Cardiolipin synthase (CMP-forming) (Crls1, Q5U2V5); Glycerol-3-phosphate dehydrogenase [NAD(+)] (Gpd1l, D3ZAP9); Glycerol-3-phosphate acyltransferase 2, mitochondrial (Gpat2, D3ZI76); 1-acylglycerol-3-phosphate O-acyltransferase 1

## Metabolites
CDP-DG(18:1(9Z)/22:5(7Z,10Z,13Z,16Z,19Z)); CDP-DG(22:5(4Z,7Z,10Z,13Z,16Z)/18:1(11Z)); CL(18:1(9Z)/22:5(7Z,10Z,13Z,16Z,19Z)/22:5(4Z,7Z,10Z,13Z,16Z)/18:1(11Z)); Clupanodonoyl-CoA; Coenzyme A; Cytidine monophosphate; Cytidine triphosphate; Dihydroxyacetone phosphate; Glycerol 3-phosphate; Hydrogen Ion; LPA(18:1(9Z)/0:0); NAD; NADH; Oleoyl-CoA; PA(18:1(9Z)/22:5(7Z,10Z,13Z,16Z,19Z)); PG(18:1(9Z)/22:5(7Z,10Z,13Z,16Z,19Z)); PGP(18:1(9Z)/22:5(7Z,10Z,13Z,16Z,19Z)); Phosphate; Pyrophosphate; Water